Tyrosine, Tryptophan, and Phenylalanine Metabolism in Escherichia coli (genome 562.61488)
Subsystem of BiGGr 562_61488, a genome-scale metabolic model of Escherichia coli (genome 562.61488). It holds 24 reactions and 24 genes.
The model file names no subsystems; reactions are grouped by the subsystem or pathway that their identifiers have in BiGG, VMH, KEGG or MetaCyc, so a group may be only a fragment of its pathway.

1. 3-deoxy-D-arabino-heptulosonate 7-phosphate synthetase, EC 2.5.1.54
   D-erythrose 4-phosphate(2-) + H2O + phosphonatoenolpyruvate => 7-phospho-2-dehydro-3-deoxy-D-arabino-heptonate + phosphate  (cytosol)
   Genes: EEGBOGML_03926 or EEGBOGML_01530 or EEGBOGML_02312

2. 3-dehydroquinate synthase, EC 4.2.3.4
   7-phospho-2-dehydro-3-deoxy-D-arabino-heptonate => 3-dehydroquinate + phosphate  (cytosol)
   Genes: EEGBOGML_04656

3. 3-dehydroquinate dehydratase, irreversible, EC 4.2.1.10
   3-dehydroquinate => 3-dehydroshikimate + H2O  (cytosol)
   Genes: EEGBOGML_02331

4. shikimate dehydrogenase, EC 1.1.1.25, 1.1.1.282
   3-dehydroshikimate + hydron + NADPH(4-) <=> NADP(3-) + shikimate  (cytosol)
   Genes: EEGBOGML_04567 or EEGBOGML_02332

5. Quinate dehydrogenase (NADP)
   NADP(3-) + (-)-quinic acid => 3-dehydroquinate + 2 hydron + NADPH(4-)  (cytosol)
   Genes: EEGBOGML_02332

6. indole-3-glycerol-phosphate synthase, EC 4.1.1.48
   1-(2-carboxylatophenylamino)-1-deoxy-D-ribulose 5-phosphate(3-) + hydron => (1S,2R)-1-C-(indol-3-yl)glycerol 3-phosphate(2-) + CO2 + H2O  (cytosol)
   Genes: EEGBOGML_02779

7. tryptophan synthase (indoleglycerol phosphate), EC 4.1.2.8, 4.2.1.20
   (1S,2R)-1-C-(indol-3-yl)glycerol 3-phosphate(2-) => glyceraldehyde 3-phosphate(2-) + 3H-indole  (cytosol)
   Genes: EEGBOGML_02781 and EEGBOGML_02780

8. Tryptophanase (L-tryptophan), EC 4.1.99.1
   H2O + L-tryptophan zwitterion <=> 3H-indole + ammonium + pyruvate  (cytosol)
   Genes: EEGBOGML_05063

9. tryptophan synthase (indole), EC 4.2.1.122, 4.2.1.20
   3H-indole + L-serine => H2O + L-tryptophan zwitterion  (cytosol)
   Genes: EEGBOGML_02781 and EEGBOGML_02780

10. tryptophan synthase (indoleglycerol phosphate), EC 4.2.1.20
   (1S,2R)-1-C-(indol-3-yl)glycerol 3-phosphate(2-) + L-serine => glyceraldehyde 3-phosphate(2-) + H2O + L-tryptophan zwitterion  (cytosol)
   Genes: EEGBOGML_02781 and EEGBOGML_02780

11. prephenate dehydratase, EC 4.2.1.51, 4.2.1.91
   hydron + prephenate(2-) => CO2 + H2O + keto-phenylpyruvate  (cytosol)
   Genes: EEGBOGML_03928

12. phenylalanine transaminase, EC 2.6.1.1, 2.6.1.5, 2.6.1.57
   2-oxoglutarate(2-) + L-phenylalanine zwitterion <=> L-glutamate(1-) + keto-phenylpyruvate  (cytosol)
   Genes: EEGBOGML_00360 or EEGBOGML_03122 or EEGBOGML_00044

13. tyrosine transaminase, EC 2.6.1.1, 2.6.1.5, 2.6.1.57
   2-oxoglutarate(2-) + L-tyrosine <=> 3-(4-hydroxyphenyl)pyruvate + L-glutamate(1-)  (cytosol)
   Genes: EEGBOGML_00360 or EEGBOGML_03122 or EEGBOGML_00044

14. shikimate kinase, EC 2.7.1.71
   ATP(4-) + shikimate => ADP(3-) + hydron + 3-phosphonatoshikimate(3-)  (cytosol)
   Genes: EEGBOGML_04657 or EEGBOGML_01144

15. 3-phosphoshikimate 1-carboxyvinyltransferase, EC 2.5.1.19
   phosphonatoenolpyruvate + 3-phosphonatoshikimate(3-) <=> 5-O-(1-carboxylatovinyl)-3-phosphonatoshikimate + phosphate  (cytosol)
   Genes: EEGBOGML_03143

16. chorismate synthase, EC 4.2.3.5
   5-O-(1-carboxylatovinyl)-3-phosphonatoshikimate => chorismate(2-) + phosphate  (cytosol)
   Genes: EEGBOGML_03452

17. anthranilate synthase, EC 4.1.3.27
   chorismate(2-) + L-glutamine => anthranilate + L-glutamate(1-) + hydron + pyruvate  (cytosol)
   Genes: EEGBOGML_02778 and EEGBOGML_02777

18. anthranilate phosphoribosyltransferase, EC 2.4.2.18
   anthranilate + 5-O-phosphonato-alpha-D-ribofuranosyl diphosphate(5-) => diphosphate(3-) + N-(5-phosphonato-beta-D-ribosyl)anthranilate  (cytosol)
   Genes: EEGBOGML_02778

19. phosphoribosylanthranilate isomerase (irreversible), EC 5.3.1.24
   N-(5-phosphonato-beta-D-ribosyl)anthranilate => 1-(2-carboxylatophenylamino)-1-deoxy-D-ribulose 5-phosphate(3-)  (cytosol)
   Genes: EEGBOGML_02779

20. acetyl-CoA:anthranilate acetyltransferase
   acetyl-CoA(4-) + anthranilate => N-acetylanthranilate + coenzyme A(4-)  (cytosol)
   Genes: EEGBOGML_02611

21. chorismate mutase, EC 5.4.99.5
   chorismate(2-) => prephenate(2-)  (cytosol)
   Genes: EEGBOGML_03928 or EEGBOGML_03927

22. prephenate dehydrogenase, EC 1.3.1.12
   NAD(1-) + prephenate(2-) => 3-(4-hydroxyphenyl)pyruvate + CO2 + NADH(2-)  (cytosol)
   Genes: EEGBOGML_03927

23. phospho-L-tyrosine phosphatase (periplasmic)
   H2O + O(4)-phosphonatotyrosine(2-) => phosphate + L-tyrosine  (periplasm)
   Genes: EEGBOGML_00362

24. Quinate dehydrogenase, EC 1.1.1.24, 1.1.1.282
   NAD(1-) + (-)-quinic acid => 3-dehydroquinate + 2 hydron + NADH(2-)  (cytosol)
   Genes: EEGBOGML_02332